Pathway: Metabolic pathways - Staphylococcus kloosii (part 6 of 7)
KEGG pathway skl01100
Organism: Staphylococcus kloosii (Prokaryotes > Bacteria > Bacilli > Staphylococcus)
The steps and any description are KEGG's general ones. This genome's genes are matched to them by orthology.

Further reactions:
* CMP <=> Cytidine. GTP + Cytidine <=> GDP + CMP (R00517, EC 2.7.1.48). Catalysed by uridine kinase: C7J89_07845.
* CMP <=> Cytidine. dATP + Cytidine <=> dADP + CMP (R01548). Catalysed by uridine kinase: C7J89_07845.
* CMP <=> Cytidine. dGTP + Cytidine <=> dGDP + CMP (R02091). Catalysed by uridine kinase: C7J89_07845.
* CMP <=> Cytidine. dCTP + Cytidine <=> dCDP + CMP (R02371). Catalysed by uridine kinase: C7J89_07845.
* CMP <=> Cytidine. dUTP + Cytidine <=> dUDP + CMP (R02372). Catalysed by uridine kinase: C7J89_07845.
* CDP <=> CMP. ATP + CMP <=> ADP + CDP (R00512, EC 2.7.4.25). Catalysed by CMP/dCMP kinase: C7J89_08445.
* dUDP <=> dUMP. ATP + dUMP <=> ADP + dUDP (R02098, EC 2.7.4.9). Catalysed by dTMP kinase: C7J89_00245.
* dUMP <=> dCMP. dCMP + H2O <=> dUMP + Ammonia (R01663, EC 3.5.4.12). Catalysed by dCMP deaminase: C7J89_07935.
* D-Lysine <=> 6-Amino-2-oxohexanoate. D-Lysine + 2-Oxo acid <=> 6-Amino-2-oxohexanoate + D-Amino acid (R02851, EC 2.6.1.21). Catalysed by D-alanine transaminase: dat.
* D-Serine <=> Pyruvate. D-Serine <=> Pyruvate + Ammonia (R00221, EC 4.3.1.18). Catalysed by D-serine dehydratase: C7J89_03880.
* L-Serine <=> Dehydroalanine. L-Serine <=> Dehydroalanine + H2O (R00590, EC 4.3.1.17). Catalysed by L-serine dehydratase: sdaAA, sdaAB.
* L-Serine <=> 5,10-Methylenetetrahydromethanopterin. L-Serine + 5,6,7,8-Tetrahydromethanopterin <=> 5,10-Methylenetetrahydromethanopterin + Glycine + H2O (R09099, EC 2.1.2.1). Catalysed by glycine hydroxymethyltransferase: C7J89_05410.
* Uroporphyrinogen I <=> Coproporphyrinogen I. Uroporphyrinogen I <=> Coproporphyrinogen I + 4 CO2 (R04972, EC 4.1.1.37). Catalysed by uroporphyrinogen decarboxylase: C7J89_06780.
* Heme <=> Heme O. Heme + H2O + trans,trans-Farnesyl diphosphate <=> Heme O + Diphosphate (R07411, EC 2.5.1.141). Catalysed by heme o synthase: C7J89_10145.
* Heme O <=> Heme A. Heme O + H2O + 2 Acceptor <=> Heme A + 2 Reduced acceptor (R07412, EC 1.17.99.9). Catalysed by heme a synthase: C7J89_10150.
* Hydroxyproline <=> L-1-Pyrroline-3-hydroxy-5-carboxylate. Hydroxyproline + NAD+ <=> L-1-Pyrroline-3-hydroxy-5-carboxylate + NADH + H+ (R03291, EC 1.5.1.2). Catalysed by pyrroline-5-carboxylate reductase: proC.
* Hydroxyproline <=> L-1-Pyrroline-3-hydroxy-5-carboxylate. Hydroxyproline + NADP+ <=> L-1-Pyrroline-3-hydroxy-5-carboxylate + NADPH + H+ (R03293, EC 1.5.1.2). Catalysed by pyrroline-5-carboxylate reductase: proC.
* alpha-D-Ribose 1-phosphate <=> D-Ribose 5-phosphate (R01057, EC 5.4.2.2, 5.4.2.7). Catalysed by phosphoglucomutase: C7J89_02290, C7J89_10445; phosphopentomutase: deoB (C7J89_05290).
* UMP <=> Uridine. UMP + H2O <=> Uridine + Orthophosphate (R00963, EC 3.1.3.5). Catalysed by 5'-nucleotidase / UDP-sugar diphosphatase: C7J89_02655.
* UMP <=> Uracil. UMP + Diphosphate <=> Uracil + 5-Phospho-alpha-D-ribose 1-diphosphate (R00966, EC 2.4.2.9). Catalysed by uracil phosphoribosyltransferase: C7J89_05415; pyrimidine operon attenuation protein / uracil phosphoribosyltransferase: C7J89_09855.
* UMP <=> Uridine. UTP + Uridine <=> UDP + UMP (R00967). Catalysed by uridine kinase: C7J89_07845.
* UMP <=> Uridine. GTP + Uridine <=> GDP + UMP (R00968, EC 2.7.1.48). Catalysed by uridine kinase: C7J89_07845.
* UMP <=> Uridine. ITP + Uridine <=> IDP + UMP (R00970). Catalysed by uridine kinase: C7J89_07845.
* UMP <=> Uridine. dGTP + Uridine <=> dGDP + UMP (R01880). Catalysed by uridine kinase: C7J89_07845.
* UMP <=> Uridine. dTTP + Uridine <=> dTDP + UMP (R02097). Catalysed by uridine kinase: C7J89_07845.
* UMP <=> Uridine. dCTP + Uridine <=> dCDP + UMP (R02327). Catalysed by uridine kinase: C7J89_07845.
* UMP <=> Uridine. dUTP + Uridine <=> dUDP + UMP (R02332). Catalysed by uridine kinase: C7J89_07845.
* Riboflavin <=> FMN. FMN + H2O <=> Riboflavin + Orthophosphate (R00548, EC 3.1.3.102). Catalysed by FMN hydrolase / 5-amino-6-(5-phospho-D-ribitylamino)uracil phosphatase: C7J89_03665.
* Thiamin diphosphate <=> Thiamin monophosphate. Thiamin diphosphate + H2O <=> Thiamin monophosphate + Orthophosphate (R00615, EC 3.6.1.-). Catalysed by ribosome biogenesis GTPase / thiamine phosphate phosphatase: rsgA.
* Thiamin diphosphate <=> Thiamin triphosphate. Thiamin diphosphate + ADP <=> Thiamin triphosphate + AMP (R11319, EC 2.7.4.3). Catalysed by adenylate kinase: C7J89_04935.
* Inositol 1-phosphate <=> myo-Inositol. Inositol 1-phosphate + H2O <=> myo-Inositol + Orthophosphate (R01185, EC 3.1.3.25). Catalysed by myo-inositol-1(or 4)-monophosphatase: C7J89_04550, C7J89_10190.
* myo-Inositol <=> 2,4,6/3,5-Pentahydroxycyclohexanone. myo-Inositol + NAD+ <=> 2,4,6/3,5-Pentahydroxycyclohexanone + NADH + H+ (R01183, EC 1.1.1.18). Catalysed by myo-inositol 2-dehydrogenase / D-chiro-inositol 1-dehydrogenase: C7J89_01170, iolG (C7J89_01185).
* 2,4,6/3,5-Pentahydroxycyclohexanone <=> 3D-3,5/4-Trihydroxycyclohexane-1,2-dione. 2,4,6/3,5-Pentahydroxycyclohexanone <=> 3D-3,5/4-Trihydroxycyclohexane-1,2-dione + H2O (R02782, EC 4.2.1.44). Catalysed by inosose dehydratase: iolE (C7J89_01175).
* 3D-3,5/4-Trihydroxycyclohexane-1,2-dione <=> 5-Deoxy-D-glucuronate. 3D-3,5/4-Trihydroxycyclohexane-1,2-dione + H2O <=> 5-Deoxy-D-glucuronate (R08603, EC 3.7.1.22). Catalysed by 3D-(3,5/4)-trihydroxycyclohexane-1,2-dione acylhydrolase (decyclizing): iolD (C7J89_01145).
* 5-Deoxy-D-glucuronate <=> 2-Deoxy-5-keto-D-gluconic acid (R08503, EC 5.3.1.30). Catalysed by 5-deoxy-glucuronate isomerase: iolB (C7J89_01155).
* Links Menaquinol and Menaquinone. 2 Menaquinol + Oxygen + n H+ <=> 2 Menaquinone + 2 H2O + n H+ (R09492, EC 7.1.1.5). Catalysed by cytochrome aa3-600 menaquinol oxidase subunit II: qoxA (C7J89_10415); cytochrome aa3-600 menaquinol oxidase subunit I: qoxB (C7J89_10420); cytochrome aa3-600 menaquinol oxidase subunit III: qoxC (C7J89_10425); cytochrome aa3-600 menaquinol oxidase subunit IV: qoxD (C7J89_10430).
* Menaquinone <=> Menaquinol. Menaquinone + H+ + NADH <=> Menaquinol + NAD+ (R02964, EC 1.6.5.2). Catalysed by NAD(P)H dehydrogenase (quinone): C7J89_00915; NAD(P)H dehydrogenase (quinone): C7J89_06895.
* 2-Polyprenyl-6-methoxy-1,4-benzoquinone <=> 2-Polyprenyl-3-methyl-6-methoxy-1,4-benzoquinone. 2-Polyprenyl-6-methoxy-1,4-benzoquinone + S-Adenosyl-L-methionine <=> 2-Polyprenyl-3-methyl-6-methoxy-1,4-benzoquinone + S-Adenosyl-L-homocysteine (R08774). Catalysed by demethylmenaquinone methyltransferase / 2-methoxy-6-polyprenyl-1,4-benzoquinol methylase: C7J89_08475.
* Links Ubiquinol and Ubiquinone. 2 Ubiquinol + Oxygen + 4 H+ <=> 2 Ubiquinone + 2 H2O + 4 H+ (R11325, EC 7.1.1.7). Catalysed by cytochrome bd ubiquinol oxidase subunit I: C7J89_10300; cytochrome bd ubiquinol oxidase subunit II: C7J89_10295.
* L-Homocysteine <=> Hydrogen sulfide. L-Homocysteine + H2O <=> Hydrogen sulfide + Ammonia + 2-Oxobutanoate (R01283, EC 4.4.1.2). Catalysed by cystathionine gamma-lyase / homocysteine desulfhydrase: C7J89_03245.
* L-Homocysteine <=> L-Methionine. S-Methyl-L-methionine + L-Homocysteine <=> 2 L-Methionine (R11063, EC 2.1.1.10). Catalysed by homocysteine S-methyltransferase: C7J89_01835.
* UDP-N-acetylmuramoyl-L-alanyl-gamma-D-glutamyl-meso-2,6-diaminopimelate <=> UDP-N-acetylmuramoyl-L-alanyl-D-glutamyl-6-carboxy-L-lysyl-D-alanyl-D-alanine. ATP + UDP-N-acetylmuramoyl-L-alanyl-gamma-D-glutamyl-meso-2,6-diaminopimelate + D-Alanyl-D-alanine <=> ADP + Orthophosphate + UDP-N-acetylmuramoyl-L-alanyl-D-glutamyl-6-carboxy-L-lysyl-D-alanyl-D-alanine (R04617, EC 6.3.2.10). Catalysed by UDP-N-acetylmuramoyl-tripeptide--D-alanyl-D-alanine ligase: C7J89_05560.
* UDP-N-acetylmuramoyl-L-alanyl-D-glutamyl-6-carboxy-L-lysyl-D-alanyl-D-alanine <=> Undecaprenyl-diphospho-N-acetylmuramoyl-L-alanyl-D-glutamyl-meso-2,6-diaminopimeloyl-D-alanyl-D-alanine. UDP-N-acetylmuramoyl-L-alanyl-D-glutamyl-6-carboxy-L-lysyl-D-alanyl-D-alanine + di-trans,poly-cis-Undecaprenyl phosphate <=> UMP + Undecaprenyl-diphospho-N-acetylmuramoyl-L-alanyl-D-glutamyl-meso-2,6-diaminopimeloyl-D-alanyl-D-alanine (R05630, EC 2.7.8.13). Catalysed by phospho-N-acetylmuramoyl-pentapeptide-transferase: C7J89_09925.
* Undecaprenyl-diphospho-N-acetylmuramoyl-L-alanyl-D-glutamyl-meso-2,6-diaminopimeloyl-D-alanyl-D-alanine <=> Undecaprenyl-diphospho-N-acetylmuramoyl-(N-acetylglucosamine)-L-alanyl-D-glutamyl-meso-2,6-diaminopimeloyl-D-alanyl-D-alanine. Undecaprenyl-diphospho-N-acetylmuramoyl-L-alanyl-D-glutamyl-meso-2,6-diaminopimeloyl-D-alanyl-D-alanine + UDP-N-acetyl-alpha-D-glucosamine <=> Undecaprenyl-diphospho-N-acetylmuramoyl-(N-acetylglucosamine)-L-alanyl-D-glutamyl-meso-2,6-diaminopimeloyl-D-alanyl-D-alanine + UDP (R05032, EC 2.4.1.227). Catalysed by UDP-N-acetylglucosamine--N-acetylmuramyl-(pentapeptide) pyrophosphoryl-undecaprenol N-acetylglucosamine transferase: C7J89_08700.
* Sucrose <=> D-Glucose + D-Fructose. Sucrose + H2O <=> D-Fructose + D-Glucose (R00801, EC 3.2.1.20, 3.2.1.26). Catalysed by alpha-glucosidase: C7J89_02075, C7J89_08325; beta-fructofuranosidase: C7J89_05755.
* alpha,alpha'-Trehalose 6-phosphate <=> D-Glucose. H2O + alpha,alpha'-Trehalose 6-phosphate <=> D-Glucose + D-Glucose 6-phosphate (R00837, EC 3.2.1.93). Catalysed by trehalose-6-phosphate hydrolase: treC (C7J89_00300).
* D-Glucuronolactone <=> D-Glucarate. D-Glucuronolactone + NAD+ + 2 H2O <=> D-Glucarate + NADH + H+ (R02957, EC 1.2.1.3). Catalysed by aldehyde dehydrogenase (NAD+): C7J89_02190, C7J89_05365.
* L-Arabinose <=> L-Ribulose (R01761, EC 5.3.1.4). Catalysed by L-arabinose isomerase: C7J89_02130.
* O-Succinyl-L-homoserine <=> 2-Oxobutanoate. O-Succinyl-L-homoserine + H2O <=> 2-Oxobutanoate + Succinate + Ammonia (R00999, EC 2.5.1.48). Catalysed by cystathionine gamma-synthase: C7J89_01235.
* O-Succinyl-L-homoserine <=> L-Homocysteine. O-Succinyl-L-homoserine + Hydrogen sulfide <=> L-Homocysteine + Succinate (R01288, EC 2.5.1.48). Catalysed by cystathionine gamma-synthase: C7J89_01235.
* Indole-3-acetaldehyde <=> Indole-3-acetate. Indole-3-acetaldehyde + NAD+ + H2O <=> Indole-3-acetate + NADH + H+ (R02678, EC 1.2.1.3). Catalysed by aldehyde dehydrogenase (NAD+): C7J89_02190, C7J89_05365.
* 3-Hydroxyanthranilate <=> Cinnavalininate. 2 3-Hydroxyanthranilate + 4 Oxygen <=> Cinnavalininate + 2 Superoxide + 2 Hydrogen peroxide + 2 H+ (R02670, EC 1.11.1.6). Catalysed by catalase: C7J89_02670, C7J89_09150.
* Nicotinate D-ribonucleotide <=> Nicotinate. Nicotinate D-ribonucleotide + Diphosphate + ADP + Orthophosphate <=> Nicotinate + 5-Phospho-alpha-D-ribose 1-diphosphate + ATP + H2O + H+ (R01724, EC 6.3.4.21). Catalysed by nicotinate phosphoribosyltransferase: C7J89_05925.
* Nicotinate D-ribonucleotide <=> Nicotinate D-ribonucleoside. Nicotinate D-ribonucleotide + H2O <=> Nicotinate D-ribonucleoside + Orthophosphate (R03346, EC 3.1.3.5). Catalysed by 5'-nucleotidase / UDP-sugar diphosphatase: C7J89_02655.
* Nicotinate D-ribonucleoside <=> Nicotinate. Nicotinate D-ribonucleoside + Orthophosphate <=> Nicotinate + alpha-D-Ribose 1-phosphate + H+ (R02295, EC 2.4.2.1). Catalysed by purine-nucleoside phosphorylase: deoD.
* NAD+ <=> NADP+. ATP + NAD+ <=> ADP + NADP+ (R00104, EC 2.7.1.23). Catalysed by NAD+ kinase: C7J89_10980.
* NAD+ <=> Nicotinamide. NAD+ + Histone N6-acetyl-L-lysine + H2O <=> Nicotinamide + Histone-L-lysine + O-Acetyl-ADP-ribose + H+ (R10633, EC 2.3.1.286). Catalysed by NAD-dependent protein deacetylase/lipoamidase: C7J89_01925.
* NAD+ <=> Nicotinamide. NAD+ + Protein N6-acetyl-L-lysine + H2O <=> Nicotinamide + Protein lysine + O-Acetyl-ADP-ribose + H+ (R10634, EC 2.3.1.286). Catalysed by NAD-dependent protein deacetylase/lipoamidase: C7J89_01925.
* dGDP <=> dGTP. dGTP + Pyruvate <=> dGDP + Phosphoenolpyruvate (R01858, EC 2.7.1.40). Catalysed by pyruvate kinase: pyk.
* dGDP <=> dGMP. ATP + dGMP <=> ADP + dGDP (R02090, EC 2.7.4.8). Catalysed by guanylate kinase: C7J89_09795.
* dCDP <=> dCMP. ATP + dCMP <=> ADP + dCDP (R01665, EC 2.7.4.25). Catalysed by CMP/dCMP kinase: C7J89_08445.
* Links Enzyme N6-(lipoyl)lysine + 4-Methyl-2-oxopentanoate and [Dihydrolipoyllysine-residue (2-methylpropanoyl)transferase] S-(3-methylbutanoyl)dihydrolipoyllysine. 4-Methyl-2-oxopentanoate + Enzyme N6-(lipoyl)lysine <=> [Dihydrolipoyllysine-residue (2-methylpropanoyl)transferase] S-(3-methylbutanoyl)dihydrolipoyllysine + CO2 (R01702, EC 1.2.4.4). Catalysed by 2-oxoisovalerate dehydrogenase E1 component subunit alpha: C7J89_08290; 2-oxoisovalerate dehydrogenase E1 component subunit beta: C7J89_08295.
* L-Alanine <=> Pyruvate. L-Alanine + NAD+ + H2O <=> Pyruvate + Ammonia + NADH + H+ (R00396, EC 1.4.1.1). Catalysed by alanine dehydrogenase: ald (C7J89_07380).
* L-Alanine <=> D-Alanine (R00401, EC 5.1.1.1). Catalysed by alanine racemase: alr (C7J89_05590), C7J89_08840.
* 2,3-Dihydroxytoluene <=> 2-Hydroxy-6-keto-2,4-heptadienoate. 2,3-Dihydroxytoluene + Oxygen <=> 2-Hydroxy-6-keto-2,4-heptadienoate (R04089, EC 1.13.11.2). Catalysed by catechol 2,3-dioxygenase: C7J89_03680.
* Formate <=> CO2. Formate + NAD+ <=> H+ + CO2 + NADH (R00519, EC 1.17.1.9). Catalysed by formate dehydrogenase: C7J89_01115, C7J89_01190; formate dehydrogenase major subunit: C7J89_04560.
* N(omega)-Hydroxyarginine <=> Nitric oxide. 2 N(omega)-Hydroxyarginine + Reduced flavodoxin + 2 Oxygen <=> 2 L-Citrulline + 2 Nitric oxide + Oxidized flavodoxin + 2 H2O (R11713, EC 1.14.14.47). Catalysed by nitric-oxide synthase, bacterial: C7J89_05920.
* D-Arginine <=> 5-Guanidino-2-oxopentanoate. D-Arginine + 2-Oxo acid <=> 5-Guanidino-2-oxopentanoate + D-Amino acid (R02924, EC 2.6.1.21). Catalysed by D-alanine transaminase: dat.
* L-Arginine <=> N(omega)-Hydroxyarginine. 2 L-Arginine + 2 Reduced flavodoxin + 2 Oxygen <=> 2 N(omega)-Hydroxyarginine + 2 Oxidized flavodoxin + 2 H2O (R11712, EC 1.14.14.47). Catalysed by nitric-oxide synthase, bacterial: C7J89_05920.
* L-Citrulline <=> L-Arginine. 2 L-Arginine + 3 Reduced flavodoxin + 4 Oxygen <=> 2 L-Citrulline + 2 Nitric oxide + 3 Oxidized flavodoxin + 4 H2O (R11711, EC 1.14.14.47). Catalysed by nitric-oxide synthase, bacterial: C7J89_05920.
* Indole <=> L-Tryptophan. L-Serine + Indole <=> L-Tryptophan + H2O (R00674, EC 4.2.1.20). Catalysed by tryptophan synthase alpha chain: C7J89_08945; tryptophan synthase beta chain: trpB.
* Pyridoxamine phosphate <=> Pyridoxamine. ATP + Pyridoxamine <=> ADP + Pyridoxamine phosphate (R02493, EC 2.7.1.35). Catalysed by pyridoxine kinase: thiD.
* D-Glucono-1,5-lactone <=> beta-D-Glucose. beta-D-Glucose + NAD+ <=> D-Glucono-1,5-lactone + NADH + H+ (R01520, EC 1.1.1.47). Catalysed by glucose 1-dehydrogenase: C7J89_04795.
* D-Glucono-1,5-lactone <=> beta-D-Glucose. beta-D-Glucose + NADP+ <=> D-Glucono-1,5-lactone + NADPH + H+ (R01521, EC 1.1.1.47). Catalysed by glucose 1-dehydrogenase: C7J89_04795.
* D-Gluconic acid <=> 6-Phospho-D-gluconate. ATP + D-Gluconic acid <=> ADP + 6-Phospho-D-gluconate (R01737, EC 2.7.1.12). Catalysed by gluconokinase: gntK (C7J89_03800).
* O-Phospho-L-serine <=> L-Cysteine. O-Phospho-L-serine + Hydrogen sulfide <=> L-Cysteine + Orthophosphate (R07274, EC 2.5.1.47). Catalysed by cysteine synthase: cysK.
* Thiamine <=> 5-(2-Hydroxyethyl)-4-methylthiazole + 4-Amino-5-hydroxymethyl-2-methylpyrimidine. Thiamine + H2O <=> 4-Amino-5-hydroxymethyl-2-methylpyrimidine + 5-(2-Hydroxyethyl)-4-methylthiazole + H+ (R02133, EC 3.5.99.2). Catalysed by thiaminase (transcriptional activator TenA): tenA (C7J89_05500).
* N-Formyl-4-amino-5-aminomethyl-2-methylpyrimidine <=> 4-Amino-5-aminomethyl-2-methylpyrimidine. N-Formyl-4-amino-5-aminomethyl-2-methylpyrimidine + H2O <=> 4-Amino-5-aminomethyl-2-methylpyrimidine + Formate (R11313, EC 3.5.1.-). Catalysed by formylaminopyrimidine deformylase: C7J89_02985.
* 4-Amino-5-aminomethyl-2-methylpyrimidine <=> 4-Amino-5-hydroxymethyl-2-methylpyrimidine. 4-Amino-5-aminomethyl-2-methylpyrimidine + H2O <=> 4-Amino-5-hydroxymethyl-2-methylpyrimidine + Ammonia (R09993, EC 3.5.99.2). Catalysed by thiaminase (transcriptional activator TenA): tenA.
* Thymine <=> Thymidine. Thymidine + Orthophosphate <=> Thymine + 2-Deoxy-D-ribose 1-phosphate (R01570, EC 2.4.2.2). Catalysed by pyrimidine-nucleoside phosphorylase: deoA.
* Thymidine <=> dTMP. ATP + Thymidine <=> ADP + dTMP (R01567, EC 2.7.1.21). Catalysed by thymidine kinase: C7J89_05380.
* Thymidine <=> dTMP. dTMP + H2O <=> Thymidine + Orthophosphate (R01569, EC 3.1.3.5). Catalysed by 5'-nucleotidase / UDP-sugar diphosphatase: C7J89_02655.
* 3-Hydroxypimeloyl-CoA <=> 3-Oxopimeloyl-CoA. 3-Hydroxypimeloyl-CoA + NAD+ <=> 3-Oxopimeloyl-CoA + NADH + H+ (R05305, EC 1.1.1.35). Catalysed by 3-hydroxyacyl-CoA dehydrogenase: C7J89_02680.
* 3-Oxopimeloyl-CoA <=> Glutaryl-CoA. 3-Oxopimeloyl-CoA + CoA <=> Glutaryl-CoA + Acetyl-CoA (R05586, EC 2.3.1.16). Catalysed by acetyl-CoA acyltransferase: C7J89_02675.
* Biotin <=> Biotinyl-5'-AMP. ATP + Biotin <=> Diphosphate + Biotinyl-5'-AMP (R01074, EC 6.3.4.15). Catalysed by BirA family transcriptional regulator, biotin operon repressor / biotin---[acetyl-CoA-carboxylase] ligase: C7J89_08540.
* Biotinyl-5'-AMP <=> Holo-[carboxylase]. Biotinyl-5'-AMP + Apo-[carboxylase] <=> AMP + Holo-[carboxylase] (R05145, EC 6.3.4.15). Catalysed by BirA family transcriptional regulator, biotin operon repressor / biotin---[acetyl-CoA-carboxylase] ligase: C7J89_08540.
* Urea <=> HCO3-. Urea + 2 H2O <=> HCO3- + 2 Ammonia (R13420, EC 3.5.1.5). Catalysed by urease subunit alpha: ureC (C7J89_03290); urease subunit beta: C7J89_03295; urease subunit gamma: C7J89_03300.
* Maltose <=> D-Glucose. Maltose + H2O <=> 2 D-Glucose (R00028, EC 3.2.1.20). Catalysed by alpha-glucosidase: C7J89_02075, C7J89_08325.
* Tetrahydrobiopterin <=> 7,8-Dihydrobiopterin. Tetrahydrobiopterin + NADP+ <=> 7,8-Dihydrobiopterin + NADPH + H+ (R11765, EC 1.5.1.3). Catalysed by dihydrofolate reductase: C7J89_08660.
* N-Acetylneuraminate <=> N-Acetyl-D-mannosamine. N-Acetylneuraminate <=> N-Acetyl-D-mannosamine + Pyruvate (R01811, EC 4.1.3.3). Catalysed by N-acetylneuraminate lyase: C7J89_03650.
* Reduced FMN <=> FMN. Reduced FMN + NADP+ <=> FMN + NADPH + H+ (R05706, EC 1.5.1.38). Catalysed by FMN reductase: C7J89_00885; FMN reductase (NADPH): C7J89_00570.
* L-Ribulose 5-phosphate <=> L-Ribulose. ATP + L-Ribulose <=> ADP + L-Ribulose 5-phosphate (R02439, EC 2.7.1.16). Catalysed by L-ribulokinase: C7J89_04385, C7J89_12785.
* S-(Hydroxymethyl)glutathione <=> S-Formylglutathione. S-(Hydroxymethyl)glutathione + NAD+ <=> S-Formylglutathione + NADH + H+ (R06983, EC 1.1.1.284). Catalysed by S-(hydroxymethyl)glutathione dehydrogenase / alcohol dehydrogenase: C7J89_01120.
* Molybdoenzyme molybdenum cofactor <=> Guanylyl molybdenum cofactor. Molybdoenzyme molybdenum cofactor + GTP <=> Guanylyl molybdenum cofactor + Diphosphate (R11581, EC 2.7.7.77). Catalysed by molybdenum cofactor guanylyltransferase: C7J89_04740.
* 5-Oxoproline <=> L-Glutamate. ATP + 5-Oxoproline + 2 H2O <=> ADP + Orthophosphate + L-Glutamate (R00251, EC 3.5.2.9). Catalysed by 5-oxoprolinase (ATP-hydrolysing) subunit A: C7J89_07875.
* Propanoate <=> Propanoyl-CoA. ATP + Propanoate + CoA <=> AMP + Diphosphate + Propanoyl-CoA (R00925, EC 6.2.1.1). Catalysed by acetyl-CoA synthetase: C7J89_00675, C7J89_07250.
* Propanoate <=> Propanoyl-CoA. Acetyl-CoA + Propanoate <=> Acetate + Propanoyl-CoA (R00928, EC 2.8.3.1). Catalysed by propionate CoA-transferase: C7J89_02695.
* Propanoate <=> Propanoyl phosphate. ATP + Propanoate <=> ADP + Propanoyl phosphate (R01353, EC 2.7.2.1). Catalysed by acetate kinase: C7J89_07370.
* D-Tagatose 6-phosphate <=> D-Tagatose 1,6-bisphosphate. D-Tagatose 6-phosphate + ATP <=> D-Tagatose 1,6-bisphosphate + ADP (R03236, EC 2.7.1.11). Catalysed by 6-phosphofructokinase 1: pfkA.
* D-Tagatose 6-phosphate <=> D-Tagatose 1,6-bisphosphate. CTP + D-Tagatose 6-phosphate <=> CDP + D-Tagatose 1,6-bisphosphate (R03237, EC 2.7.1.11). Catalysed by 6-phosphofructokinase 1: pfkA.
* D-Tagatose 6-phosphate <=> D-Tagatose 1,6-bisphosphate. UTP + D-Tagatose 6-phosphate <=> UDP + D-Tagatose 1,6-bisphosphate (R03238, EC 2.7.1.11). Catalysed by 6-phosphofructokinase 1: pfkA.
* D-Tagatose 6-phosphate <=> D-Tagatose 1,6-bisphosphate. ITP + D-Tagatose 6-phosphate <=> IDP + D-Tagatose 1,6-bisphosphate (R03239, EC 2.7.1.11). Catalysed by 6-phosphofructokinase 1: pfkA.
* myo-Inositol 4-phosphate <=> myo-Inositol. myo-Inositol 4-phosphate + H2O <=> myo-Inositol + Orthophosphate (R01186, EC 3.1.3.25). Catalysed by myo-inositol-1(or 4)-monophosphatase: C7J89_04550, C7J89_10190.
* Glycerone <=> Glycerone phosphate. Phosphoenolpyruvate + Glycerone <=> Pyruvate + Glycerone phosphate (R01012, EC 2.7.1.121). Catalysed by phosphoenolpyruvate---glycerone phosphotransferase subunit DhaK: C7J89_04190, C7J89_12200; phosphoenolpyruvate---glycerone phosphotransferase subunit DhaL: dhaL (C7J89_04195), dhaL (C7J89_12195); phosphoenolpyruvate---glycerone phosphotransferase subunit DhaM: C7J89_12190.
* Glycerone <=> Glycerol. Glycerol + NAD+ <=> Glycerone + NADH + H+ (R01034, EC 1.1.1.6). Catalysed by glycerol dehydrogenase: C7J89_01815.
* 4-Aminobutyraldehyde <=> 4-Aminobutanoate. 4-Aminobutyraldehyde + NADP+ + H2O <=> 4-Aminobutanoate + NADPH + H+ (R01986, EC 1.2.1.3). Catalysed by aldehyde dehydrogenase (NAD+): C7J89_02190, C7J89_05365.
* 4-Aminobutyraldehyde <=> 4-Aminobutanoate. 4-Aminobutyraldehyde + NAD+ + H2O <=> 4-Aminobutanoate + NADH + H+ (R02549, EC 1.2.1.3). Catalysed by aldehyde dehydrogenase (NAD+): C7J89_02190, C7J89_05365.
* Putrescine <=> N-Acetylputrescine. Acetyl-CoA + Putrescine <=> CoA + N-Acetylputrescine (R01154, EC 2.3.1.57). Catalysed by diamine N-acetyltransferase: C7J89_07310.
* 3,4-Dihydroxymandelaldehyde <=> 3,4-Dihydroxyphenylethyleneglycol. 3,4-Dihydroxyphenylethyleneglycol + NAD+ <=> 3,4-Dihydroxymandelaldehyde + NADH + H+ (R04880, EC 1.1.1.1). Catalysed by S-(hydroxymethyl)glutathione dehydrogenase / alcohol dehydrogenase: C7J89_01120.
* Creatinine <=> N-Methylhydantoin. Creatinine + H2O <=> N-Methylhydantoin + Ammonia (R02922, EC 3.5.4.21). Catalysed by cytosine/creatinine deaminase: C7J89_02385.
* L-Glutamate 5-semialdehyde <=> L-Glutamate. L-Glutamate 5-semialdehyde + NAD+ + H2O <=> L-Glutamate + NADH + H+ (R00245, EC 1.2.1.88). Catalysed by 1-pyrroline-5-carboxylate dehydrogenase: pruA.
* 3'-Phosphoadenylyl sulfate <=> Adenylyl sulfate. 3'-Phosphoadenylyl sulfate + H2O <=> Adenylyl sulfate + Orthophosphate (R00508, EC 3.1.3.7). Catalysed by bifunctional oligoribonuclease and PAP phosphatase NrnA: C7J89_07410.
* D-Galactose <=> D-Tagatose (R13545, EC 5.3.1.4). Catalysed by L-arabinose isomerase: C7J89_02130.
* Lactose <=> alpha-D-Glucose + D-Galactose. Lactose + H2O <=> alpha-D-Glucose + D-Galactose (R01678, EC 3.2.1.23). Catalysed by beta-galactosidase: C7J89_02250.
* Raffinose <=> Sucrose. Raffinose + H2O <=> D-Galactose + Sucrose (R01103, EC 3.2.1.22). Catalysed by alpha-galactosidase: C7J89_00870.
* Raffinose <=> Melibiose. Raffinose + H2O <=> Melibiose + D-Fructose (R02410, EC 3.2.1.26). Catalysed by beta-fructofuranosidase: C7J89_05755.
* Melibiose <=> D-Glucose. Melibiose + H2O <=> D-Galactose + D-Glucose (R01101, EC 3.2.1.22). Catalysed by alpha-galactosidase: C7J89_00870.
* Stachyose <=> D-Gal alpha 1->6D-Gal alpha 1->6D-Glucose. Stachyose + H2O <=> D-Gal alpha 1->6D-Gal alpha 1->6D-Glucose + D-Fructose (R03635, EC 3.2.1.26). Catalysed by beta-fructofuranosidase: C7J89_05755.
* D-Gal alpha 1->6D-Gal alpha 1->6D-Glucose <=> D-Galactose. D-Gal alpha 1->6D-Gal alpha 1->6D-Glucose + H2O <=> D-Galactose + Melibiose (R05549, EC 3.2.1.22). Catalysed by alpha-galactosidase: C7J89_00870.
* Raffinose <=> Stachyose. Stachyose + H2O <=> Raffinose + D-Galactose (R03634, EC 3.2.1.22). Catalysed by alpha-galactosidase: C7J89_00870.
* sn-Glycerol 3-phosphate <=> Glycerone phosphate. sn-Glycerol 3-phosphate + NAD+ <=> Glycerone phosphate + NADH + H+ (R00842, EC 1.1.1.94). Catalysed by glycerol-3-phosphate dehydrogenase (NAD(P)+): C7J89_08460.
* sn-Glycerol 3-phosphate <=> Glycerone phosphate. sn-Glycerol 3-phosphate + NADP+ <=> Glycerone phosphate + NADPH + H+ (R00844, EC 1.1.1.94). Catalysed by glycerol-3-phosphate dehydrogenase (NAD(P)+): C7J89_08460.
* sn-Glycerol 3-phosphate <=> Glycerol. ATP + Glycerol <=> ADP + sn-Glycerol 3-phosphate (R00847, EC 2.7.1.30). Catalysed by glycerol kinase: glpK (C7J89_09285).
* sn-Glycerol 3-phosphate <=> Glycerone phosphate. sn-Glycerol 3-phosphate + FAD <=> Glycerone phosphate + FADH2 (R00848, EC 1.1.5.3). Catalysed by glycerol-3-phosphate dehydrogenase: C7J89_09280.
* sn-Glycerol 3-phosphate <=> 1-Acyl-sn-glycerol 3-phosphate. Acyl phosphate + sn-Glycerol 3-phosphate <=> 1-Acyl-sn-glycerol 3-phosphate + Orthophosphate (R12241, EC 2.3.1.275). Catalysed by acyl phosphate:glycerol-3-phosphate acyltransferase: plsY (C7J89_09055).
* 1,2-Diacyl-sn-glycerol <=> Phosphatidate. ATP + 1,2-Diacyl-sn-glycerol <=> ADP + Phosphatidate (R02240, EC 2.7.1.107). Catalysed by diacylglycerol kinase (ATP): C7J89_05995.
* 1,2-Diacyl-sn-glycerol <=> 3-D-Glucosyl-1,2-diacylglycerol. UDP-glucose + 1,2-Diacyl-sn-glycerol <=> UDP + 3-D-Glucosyl-1,2-diacylglycerol (R02689, EC 2.4.1.315). Catalysed by processive 1,2-diacylglycerol beta-glucosyltransferase: C7J89_10930.
* 3-D-Glucosyl-1,2-diacylglycerol <=> Diglucosyldiacylglycerol. 3-D-Glucosyl-1,2-diacylglycerol + UDP-glucose <=> Diglucosyldiacylglycerol + UDP (R04377, EC 2.4.1.315). Catalysed by processive 1,2-diacylglycerol beta-glucosyltransferase: C7J89_10930.
* Diglucosyldiacylglycerol <=> Glycerophosphoglycoglycerolipid. Phosphatidylglycerol + Diglucosyldiacylglycerol <=> 1,2-Diacyl-sn-glycerol + Glycerophosphoglycoglycerolipid (R05081, EC 2.7.8.20). Catalysed by lipoteichoic acid synthase: C7J89_11890.
* alpha-Kojibiosyldiacylglycerol <=> Glycerophosphoglycoglycerolipid. Phosphatidylglycerol + alpha-Kojibiosyldiacylglycerol <=> 1,2-Diacyl-sn-glycerol + Glycerophosphoglycoglycerolipid (R10849, EC 2.7.8.20). Catalysed by lipoteichoic acid synthase: C7J89_11890.
* N-Acetyl-D-glucosamine 6-phosphate <=> D-Glucosamine 6-phosphate. N-Acetyl-D-glucosamine 6-phosphate + H2O <=> D-Glucosamine 6-phosphate + Acetate (R02059, EC 3.5.1.25). Catalysed by N-acetylglucosamine-6-phosphate deacetylase: nagA (C7J89_02325).
* N-Acetyl-D-glucosamine 6-phosphate <=> N-Acetyl-D-mannosamine 6-phosphate (R02087, EC 5.1.3.9). Catalysed by N-acylglucosamine-6-phosphate 2-epimerase: C7J89_03625.
* N-Acetyl-D-glucosamine 6-phosphate <=> N-Acetylmuramic acid 6-phosphate. (R)-Lactate + N-Acetyl-D-glucosamine 6-phosphate <=> N-Acetylmuramic acid 6-phosphate + H2O (R08555, EC 4.2.1.126). Catalysed by N-acetylmuramic acid 6-phosphate etherase: murQ (C7J89_04525).
* Lactosylceramide <=> Globotriaosylceramide. H2O + Globotriaosylceramide <=> D-Galactose + Lactosylceramide (R05961, EC 3.2.1.22). Catalysed by alpha-galactosidase: C7J89_00870.
* CDP-diacylglycerol <=> Phosphatidylglycerophosphate. CDP-diacylglycerol + sn-Glycerol 3-phosphate <=> CMP + Phosphatidylglycerophosphate (R01801, EC 2.7.8.5). Catalysed by CDP-diacylglycerol---glycerol-3-phosphate 3-phosphatidyltransferase: pgsA (C7J89_09370).
* Cardiolipin <=> Phosphatidylglycerol. 2 Phosphatidylglycerol <=> Cardiolipin + Glycerol (R07390, EC 2.7.8.-). Catalysed by cardiolipin synthase A/B: cls (C7J89_02960), cls (C7J89_05530).
* D-Glucose 6-phosphate <=> D-Glucose. ATP + D-Glucose <=> ADP + D-Glucose 6-phosphate (R00299, EC 2.7.1.2). Catalysed by glucokinase: C7J89_08140.
* D-Glucose 6-phosphate <=> D-Fructose 6-phosphate (R00771, EC 5.3.1.9). Catalysed by glucose-6-phosphate isomerase: C7J89_11145.
* D-Ornithine <=> 5-Amino-2-oxopentanoic acid. D-Ornithine + 2-Oxo acid <=> 5-Amino-2-oxopentanoic acid + D-Amino acid (R02459, EC 2.6.1.21). Catalysed by D-alanine transaminase: dat.
* Lactosylceramide <=> Glucosylceramide. Lactosylceramide + H2O <=> Glucosylceramide + D-Galactose (R03355, EC 3.2.1.23). Catalysed by beta-galactosidase: C7J89_02250.
* Glutathione <=> Cys-Gly. Glutathione + H2O <=> Cys-Gly + L-Glutamate (R00494, EC 3.4.19.13). Catalysed by gamma-glutamyltranspeptidase / glutathione hydrolase: C7J89_00760, ggt (C7J89_01840).
